Valine, leucine and isoleucine degradation in Volvox carteri
Subsystem of Volvox_carteri_SEED_model (dengxiao01/model_contorl), a genome-scale metabolic model of Volvox carteri. It holds 9 reactions and 2 genes.
The model file names no subsystems; reactions are grouped by the subsystem or pathway that their identifiers have in BiGG, VMH, KEGG or MetaCyc, so a group may be only a fragment of its pathway.

reaction | equation | compartment | EC | gene rule | PMID
Isoleucine transaminase | 2-Oxoglutarate + L-Isoleucine ⇌ L-Glutamate + 3MOP | cytosol_0 | 2.6.1.42 | Vocar20015248m or Vocar20010467m | -
branched chain amino acid transaminase | 2-Oxoglutarate + L-Leucine ⇌ L-Glutamate + 4MOP | cytosol_0 | 2.6.1.42, 2.6.1.6, 2.6.1.67 | Vocar20015248m or Vocar20010467m | -
Valine transaminase | 2-Oxoglutarate + L-Valine ⇌ L-Glutamate + 3-Methyl-2-oxobutanoate | cytosol_0 | 2.6.1.42, 2.6.1.6 | Vocar20015248m or Vocar20010467m | -
Isoleucine transaminase d0 | 2-Oxoglutarate + L-Isoleucine ⇌ L-Glutamate + 3MOP | stroma_0 | 2.6.1.42 | Vocar20015248m or Vocar20010467m | -
branched chain amino acid transaminase d0 | 2-Oxoglutarate + L-Leucine ⇌ L-Glutamate + 4MOP | stroma_0 | 2.6.1.42, 2.6.1.6, 2.6.1.67 | Vocar20015248m or Vocar20010467m | -
Valine transaminase d0 | 2-Oxoglutarate + L-Valine ⇌ L-Glutamate + 3-Methyl-2-oxobutanoate | stroma_0 | 2.6.1.42, 2.6.1.6 | Vocar20015248m or Vocar20010467m | -
Isoleucine transaminase m0 | 2-Oxoglutarate + L-Isoleucine ⇌ L-Glutamate + 3MOP | mitochondria_0 | 2.6.1.42 | Vocar20015248m or Vocar20010467m | -
branched chain amino acid transaminase m0 | 2-Oxoglutarate + L-Leucine ⇌ L-Glutamate + 4MOP | mitochondria_0 | 2.6.1.42, 2.6.1.6, 2.6.1.67 | Vocar20015248m or Vocar20010467m | -
Valine transaminase m0 | 2-Oxoglutarate + L-Valine ⇌ L-Glutamate + 3-Methyl-2-oxobutanoate | mitochondria_0 | 2.6.1.42, 2.6.1.6 | Vocar20015248m or Vocar20010467m | -